Metabolic pathways - Sporosarcina sp. P37 (part 1 of 7)
KEGG pathway spop01100
Organism: Sporosarcina sp. P37 (Prokaryotes > Bacteria > Bacilli > Sporosarcina)
Projected from a reference pathway through KEGG orthologs, so not all of it need apply to this organism.
Class: Pathway map

Fatty acid biosynthesis, elongation (module M00083, complete in this genome):
1. Acetyl-[acyl-carrier protein] + Malonyl-[acyl-carrier protein] <=> Acetoacetyl-[acp]. Acetyl-[acyl-carrier protein] + Malonyl-[acyl-carrier protein] <=> Acetoacetyl-[acp] + CO2 + Acyl-carrier protein (R04355, EC 2.3.1.179). Catalysed by 3-oxoacyl-[acyl-carrier-protein] synthase II: SporoP37_13475.
2. Acetoacetyl-[acp] <=> (3R)-3-Hydroxybutanoyl-[acyl-carrier protein]. (3R)-3-Hydroxybutanoyl-[acyl-carrier protein] + NADP+ <=> Acetoacetyl-[acp] + NADPH + H+ (R04533, EC 1.1.1.100). Catalysed by 3-oxoacyl-[acyl-carrier protein] reductase: SporoP37_03475, SporoP37_14915, SporoP37_16615, SporoP37_16645.
3. (3R)-3-Hydroxybutanoyl-[acyl-carrier protein] <=> But-2-enoyl-[acyl-carrier protein]. (3R)-3-Hydroxybutanoyl-[acyl-carrier protein] <=> But-2-enoyl-[acyl-carrier protein] + H2O (R04428, EC 4.2.1.59). Catalysed by 3-hydroxyacyl-[acyl-carrier-protein] dehydratase: SporoP37_12040.
4. But-2-enoyl-[acyl-carrier protein] <=> Butyryl-[acp]. Butyryl-[acp] + NAD+ <=> But-2-enoyl-[acyl-carrier protein] + NADH + H+ (R04429, EC 1.3.1.9). Catalysed by enoyl-[acyl-carrier protein] reductase I: SporoP37_03945. Alternatively: Butyryl-[acp] + NADP+ <=> But-2-enoyl-[acyl-carrier protein] + NADPH + H+ (R04430, EC 1.3.1.10). Catalysed by enoyl-[acyl-carrier protein] reductase I: SporoP37_03945.
5. Butyryl-[acp] + Malonyl-[acyl-carrier protein] <=> 3-Oxohexanoyl-[acp]. Butyryl-[acp] + Malonyl-[acyl-carrier protein] <=> 3-Oxohexanoyl-[acp] + CO2 + Acyl-carrier protein (R04952, EC 2.3.1.179). Catalysed by 3-oxoacyl-[acyl-carrier-protein] synthase II: SporoP37_13475.
6. 3-Oxohexanoyl-[acp] <=> (3R)-3-Hydroxyhexanoyl-[acyl-carrier protein]. (3R)-3-Hydroxyhexanoyl-[acyl-carrier protein] + NADP+ <=> 3-Oxohexanoyl-[acp] + NADPH + H+ (R04953, EC 1.1.1.100). Catalysed by 3-oxoacyl-[acyl-carrier protein] reductase: SporoP37_03475, SporoP37_14915, SporoP37_16615, SporoP37_16645.
7. (3R)-3-Hydroxyhexanoyl-[acyl-carrier protein] <=> trans-Hex-2-enoyl-[acp]. (3R)-3-Hydroxyhexanoyl-[acyl-carrier protein] <=> trans-Hex-2-enoyl-[acp] + H2O (R04954, EC 4.2.1.59). Catalysed by 3-hydroxyacyl-[acyl-carrier-protein] dehydratase: SporoP37_12040.
8. trans-Hex-2-enoyl-[acp] <=> Hexanoyl-[acp]. Hexanoyl-[acp] + NAD+ <=> trans-Hex-2-enoyl-[acp] + NADH + H+ (R04955, EC 1.3.1.9). Catalysed by enoyl-[acyl-carrier protein] reductase I: SporoP37_03945. Alternatively: Hexanoyl-[acp] + NADP+ <=> trans-Hex-2-enoyl-[acp] + NADPH + H+ (R04956, EC 1.3.1.10). Catalysed by enoyl-[acyl-carrier protein] reductase I: SporoP37_03945.
9. Hexanoyl-[acp] + Malonyl-[acyl-carrier protein] <=> 3-Oxooctanoyl-[acp]. Hexanoyl-[acp] + Malonyl-[acyl-carrier protein] <=> 3-Oxooctanoyl-[acp] + CO2 + Acyl-carrier protein (R04957, EC 2.3.1.179). Catalysed by 3-oxoacyl-[acyl-carrier-protein] synthase II: SporoP37_13475.
10. 3-Oxooctanoyl-[acp] <=> (3R)-3-Hydroxyoctanoyl-[acyl-carrier protein]. (3R)-3-Hydroxyoctanoyl-[acyl-carrier protein] + NADP+ <=> 3-Oxooctanoyl-[acp] + NADPH + H+ (R04536, EC 1.1.1.100). Catalysed by 3-oxoacyl-[acyl-carrier protein] reductase: SporoP37_03475, SporoP37_14915, SporoP37_16615, SporoP37_16645.
11. (3R)-3-Hydroxyoctanoyl-[acyl-carrier protein] <=> trans-Oct-2-enoyl-[acp]. (3R)-3-Hydroxyoctanoyl-[acyl-carrier protein] <=> trans-Oct-2-enoyl-[acp] + H2O (R04537, EC 4.2.1.59). Catalysed by 3-hydroxyacyl-[acyl-carrier-protein] dehydratase: SporoP37_12040.
12. trans-Oct-2-enoyl-[acp] <=> Octanoyl-[acp]. Octanoyl-[acp] + NAD+ <=> trans-Oct-2-enoyl-[acp] + NADH + H+ (R04958, EC 1.3.1.9). Catalysed by enoyl-[acyl-carrier protein] reductase I: SporoP37_03945. Alternatively: Octanoyl-[acp] + NADP+ <=> trans-Oct-2-enoyl-[acp] + NADPH + H+ (R04959, EC 1.3.1.10). Catalysed by enoyl-[acyl-carrier protein] reductase I: SporoP37_03945.
13. Octanoyl-[acp] + Malonyl-[acyl-carrier protein] <=> 3-Oxodecanoyl-[acp]. Octanoyl-[acp] + Malonyl-[acyl-carrier protein] <=> 3-Oxodecanoyl-[acp] + CO2 + Acyl-carrier protein (R04960, EC 2.3.1.179). Catalysed by 3-oxoacyl-[acyl-carrier-protein] synthase II: SporoP37_13475.
14. 3-Oxodecanoyl-[acp] <=> (3R)-3-Hydroxydecanoyl-[acyl-carrier protein]. (3R)-3-Hydroxydecanoyl-[acyl-carrier protein] + NADP+ <=> 3-Oxodecanoyl-[acp] + NADPH (R04534, EC 1.1.1.100). Catalysed by 3-oxoacyl-[acyl-carrier protein] reductase: SporoP37_03475, SporoP37_14915, SporoP37_16615, SporoP37_16645.
15. (3R)-3-Hydroxydecanoyl-[acyl-carrier protein] <=> trans-Dec-2-enoyl-[acp]. (3R)-3-Hydroxydecanoyl-[acyl-carrier protein] <=> trans-Dec-2-enoyl-[acp] + H2O (R04535, EC 4.2.1.59). Catalysed by 3-hydroxyacyl-[acyl-carrier-protein] dehydratase: SporoP37_12040.
16. trans-Dec-2-enoyl-[acp] <=> Decanoyl-[acp]. Decanoyl-[acp] + NAD+ <=> trans-Dec-2-enoyl-[acp] + NADH + H+ (R04961, EC 1.3.1.9). Catalysed by enoyl-[acyl-carrier protein] reductase I: SporoP37_03945. Alternatively: Decanoyl-[acp] + NADP+ <=> trans-Dec-2-enoyl-[acp] + NADPH + H+ (R04962, EC 1.3.1.10). Catalysed by enoyl-[acyl-carrier protein] reductase I: SporoP37_03945.
17. Decanoyl-[acp] + Malonyl-[acyl-carrier protein] <=> 3-Oxododecanoyl-[acp]. Decanoyl-[acp] + Malonyl-[acyl-carrier protein] <=> 3-Oxododecanoyl-[acp] + CO2 + Acyl-carrier protein (R04963, EC 2.3.1.179). Catalysed by 3-oxoacyl-[acyl-carrier-protein] synthase II: SporoP37_13475.
18. 3-Oxododecanoyl-[acp] <=> (3R)-3-Hydroxydodecanoyl-[acyl-carrier protein]. (3R)-3-Hydroxydodecanoyl-[acyl-carrier protein] + NADP+ <=> 3-Oxododecanoyl-[acp] + NADPH + H+ (R04964, EC 1.1.1.100). Catalysed by 3-oxoacyl-[acyl-carrier protein] reductase: SporoP37_03475, SporoP37_14915, SporoP37_16615, SporoP37_16645.
19. (3R)-3-Hydroxydodecanoyl-[acyl-carrier protein] <=> trans-Dodec-2-enoyl-[acp]. (3R)-3-Hydroxydodecanoyl-[acyl-carrier protein] <=> trans-Dodec-2-enoyl-[acp] + H2O (R04965, EC 4.2.1.59). Catalysed by 3-hydroxyacyl-[acyl-carrier-protein] dehydratase: SporoP37_12040.
20. trans-Dodec-2-enoyl-[acp] <=> Dodecanoyl-[acyl-carrier protein]. Dodecanoyl-[acyl-carrier protein] + NAD+ <=> trans-Dodec-2-enoyl-[acp] + NADH + H+ (R04724, EC 1.3.1.9). Catalysed by enoyl-[acyl-carrier protein] reductase I: SporoP37_03945. Alternatively: Dodecanoyl-[acyl-carrier protein] + NADP+ <=> trans-Dodec-2-enoyl-[acp] + NADPH + H+ (R04725, EC 1.3.1.10). Catalysed by enoyl-[acyl-carrier protein] reductase I: SporoP37_03945.
21. Dodecanoyl-[acyl-carrier protein] + Malonyl-[acyl-carrier protein] <=> 3-Oxotetradecanoyl-[acp]. Dodecanoyl-[acyl-carrier protein] + Malonyl-[acyl-carrier protein] <=> 3-Oxotetradecanoyl-[acp] + CO2 + Acyl-carrier protein (R04726, EC 2.3.1.179). Catalysed by 3-oxoacyl-[acyl-carrier-protein] synthase II: SporoP37_13475.
22. 3-Oxotetradecanoyl-[acp] <=> (3R)-3-Hydroxytetradecanoyl-[acyl-carrier protein]. (3R)-3-Hydroxytetradecanoyl-[acyl-carrier protein] + NADP+ <=> 3-Oxotetradecanoyl-[acp] + NADPH + H+ (R04566, EC 1.1.1.100). Catalysed by 3-oxoacyl-[acyl-carrier protein] reductase: SporoP37_03475, SporoP37_14915, SporoP37_16615, SporoP37_16645.
23. (3R)-3-Hydroxytetradecanoyl-[acyl-carrier protein] <=> trans-Tetradec-2-enoyl-[acp]. (3R)-3-Hydroxytetradecanoyl-[acyl-carrier protein] <=> trans-Tetradec-2-enoyl-[acp] + H2O (R04568, EC 4.2.1.59). Catalysed by 3-hydroxyacyl-[acyl-carrier-protein] dehydratase: SporoP37_12040.
24. trans-Tetradec-2-enoyl-[acp] <=> Tetradecanoyl-[acp]. Tetradecanoyl-[acp] + NAD+ <=> trans-Tetradec-2-enoyl-[acp] + NADH + H+ (R04966, EC 1.3.1.9). Catalysed by enoyl-[acyl-carrier protein] reductase I: SporoP37_03945. Alternatively: Tetradecanoyl-[acp] + NADP+ <=> trans-Tetradec-2-enoyl-[acp] + NADPH + H+ (R04967, EC 1.3.1.10). Catalysed by enoyl-[acyl-carrier protein] reductase I: SporoP37_03945.
25. Tetradecanoyl-[acp] + Malonyl-[acyl-carrier protein] <=> 3-Oxohexadecanoyl-[acp]. Tetradecanoyl-[acp] + Malonyl-[acyl-carrier protein] <=> 3-Oxohexadecanoyl-[acp] + CO2 + Acyl-carrier protein (R04968, EC 2.3.1.179). Catalysed by 3-oxoacyl-[acyl-carrier-protein] synthase II: SporoP37_13475.
26. 3-Oxohexadecanoyl-[acp] <=> (3R)-3-Hydroxypalmitoyl-[acyl-carrier protein]. (3R)-3-Hydroxypalmitoyl-[acyl-carrier protein] + NADP+ <=> 3-Oxohexadecanoyl-[acp] + NADPH + H+ (R04543, EC 1.1.1.100). Catalysed by 3-oxoacyl-[acyl-carrier protein] reductase: SporoP37_03475, SporoP37_14915, SporoP37_16615, SporoP37_16645.
27. (3R)-3-Hydroxypalmitoyl-[acyl-carrier protein] <=> trans-Hexadec-2-enoyl-[acp]. (3R)-3-Hydroxypalmitoyl-[acyl-carrier protein] <=> trans-Hexadec-2-enoyl-[acp] + H2O (R04544, EC 4.2.1.59). Catalysed by 3-hydroxyacyl-[acyl-carrier-protein] dehydratase: SporoP37_12040.
28. trans-Hexadec-2-enoyl-[acp] <=> Hexadecanoyl-[acp]. Hexadecanoyl-[acp] + NAD+ <=> trans-Hexadec-2-enoyl-[acp] + NADH + H+ (R04969, EC 1.3.1.9). Catalysed by enoyl-[acyl-carrier protein] reductase I: SporoP37_03945. Alternatively: Hexadecanoyl-[acp] + NADP+ <=> trans-Hexadec-2-enoyl-[acp] + NADPH + H+ (R04970, EC 1.3.1.10). Catalysed by enoyl-[acyl-carrier protein] reductase I: SporoP37_03945.

beta-Oxidation (module M00087, complete in this genome):
1. Palmitoyl-CoA <=> trans-Hexadec-2-enoyl-CoA. Palmitoyl-CoA + FAD <=> trans-Hexadec-2-enoyl-CoA + FADH2 (R01279, EC 1.3.8.7). Catalysed by acyl-CoA dehydrogenase: SporoP37_07270, SporoP37_07320, SporoP37_16670.
2. trans-Hexadec-2-enoyl-CoA <=> (S)-3-Hydroxyhexadecanoyl-CoA. (S)-3-Hydroxyhexadecanoyl-CoA <=> trans-Hexadec-2-enoyl-CoA + H2O (R04738, EC 4.2.1.17). Catalysed by enoyl-CoA hydratase: SporoP37_02580.
3. (S)-3-Hydroxyhexadecanoyl-CoA <=> 3-Oxopalmitoyl-CoA. (S)-3-Hydroxyhexadecanoyl-CoA + NAD+ <=> 3-Oxopalmitoyl-CoA + NADH + H+ (R04737, EC 1.1.1.35). Catalysed by 3-hydroxyacyl-CoA dehydrogenase: SporoP37_04665.
4. 3-Oxopalmitoyl-CoA <=> Tetradecanoyl-CoA + Acetyl-CoA. Tetradecanoyl-CoA + Acetyl-CoA <=> CoA + 3-Oxopalmitoyl-CoA (R03991, EC 2.3.1.16). Catalysed by acetyl-CoA acyltransferase: SporoP37_04660.
5. Tetradecanoyl-CoA <=> trans-Tetradec-2-enoyl-CoA. Tetradecanoyl-CoA + FAD <=> trans-Tetradec-2-enoyl-CoA + FADH2 (R03990, EC 1.3.8.7). Catalysed by acyl-CoA dehydrogenase: SporoP37_07270, SporoP37_07320, SporoP37_16670.
6. trans-Tetradec-2-enoyl-CoA <=> (S)-3-Hydroxytetradecanoyl-CoA. (S)-3-Hydroxytetradecanoyl-CoA <=> trans-Tetradec-2-enoyl-CoA + H2O (R04740, EC 4.2.1.17). Catalysed by enoyl-CoA hydratase: SporoP37_02580.
7. (S)-3-Hydroxytetradecanoyl-CoA <=> 3-Oxotetradecanoyl-CoA. (S)-3-Hydroxytetradecanoyl-CoA + NAD+ <=> 3-Oxotetradecanoyl-CoA + NADH (R04739, EC 1.1.1.35). Catalysed by 3-hydroxyacyl-CoA dehydrogenase: SporoP37_04665.
8. 3-Oxotetradecanoyl-CoA <=> Lauroyl-CoA + Acetyl-CoA. Lauroyl-CoA + Acetyl-CoA <=> CoA + 3-Oxotetradecanoyl-CoA (R03858, EC 2.3.1.16). Catalysed by acetyl-CoA acyltransferase: SporoP37_04660.
9. Lauroyl-CoA <=> 2-trans-Dodecenoyl-CoA. Lauroyl-CoA + FAD <=> 2-trans-Dodecenoyl-CoA + FADH2 (R03857, EC 1.3.8.7). Catalysed by acyl-CoA dehydrogenase: SporoP37_07270, SporoP37_07320, SporoP37_16670.
10. 2-trans-Dodecenoyl-CoA <=> (S)-3-Hydroxydodecanoyl-CoA. (S)-3-Hydroxydodecanoyl-CoA <=> 2-trans-Dodecenoyl-CoA + H2O (R04170, EC 4.2.1.17). Catalysed by enoyl-CoA hydratase: SporoP37_02580.
11. (S)-3-Hydroxydodecanoyl-CoA <=> 3-Oxododecanoyl-CoA. (S)-3-Hydroxydodecanoyl-CoA + NAD+ <=> 3-Oxododecanoyl-CoA + NADH + H+ (R04741, EC 1.1.1.35). Catalysed by 3-hydroxyacyl-CoA dehydrogenase: SporoP37_04665.
12. 3-Oxododecanoyl-CoA <=> Decanoyl-CoA + Acetyl-CoA. Decanoyl-CoA + Acetyl-CoA <=> CoA + 3-Oxododecanoyl-CoA (R04742, EC 2.3.1.16). Catalysed by acetyl-CoA acyltransferase: SporoP37_04660.
13. Decanoyl-CoA <=> trans-Dec-2-enoyl-CoA. Decanoyl-CoA + FAD <=> trans-Dec-2-enoyl-CoA + FADH2 (R04754, EC 1.3.8.7). Catalysed by acyl-CoA dehydrogenase: SporoP37_07270, SporoP37_07320, SporoP37_16670.
14. trans-Dec-2-enoyl-CoA <=> (S)-Hydroxydecanoyl-CoA. (S)-Hydroxydecanoyl-CoA <=> trans-Dec-2-enoyl-CoA + H2O (R04744, EC 4.2.1.17). Catalysed by enoyl-CoA hydratase: SporoP37_02580.
15. (S)-Hydroxydecanoyl-CoA <=> 3-Oxodecanoyl-CoA. (S)-Hydroxydecanoyl-CoA + NAD+ <=> 3-Oxodecanoyl-CoA + NADH + H+ (R04743, EC 1.1.1.35). Catalysed by 3-hydroxyacyl-CoA dehydrogenase: SporoP37_04665.
16. 3-Oxodecanoyl-CoA <=> Octanoyl-CoA + Acetyl-CoA. Octanoyl-CoA + Acetyl-CoA <=> CoA + 3-Oxodecanoyl-CoA (R03778, EC 2.3.1.16). Catalysed by acetyl-CoA acyltransferase: SporoP37_04660.
17. Octanoyl-CoA <=> trans-Oct-2-enoyl-CoA. Octanoyl-CoA + FAD <=> trans-Oct-2-enoyl-CoA + FADH2 (R03777, EC 1.3.8.7). Catalysed by acyl-CoA dehydrogenase: SporoP37_07270, SporoP37_07320, SporoP37_16670.
18. trans-Oct-2-enoyl-CoA <=> (S)-3-Hydroxyoctanoyl-CoA. (S)-3-Hydroxyoctanoyl-CoA <=> trans-Oct-2-enoyl-CoA + H2O (R04746, EC 4.2.1.17). Catalysed by enoyl-CoA hydratase: SporoP37_02580.
19. (S)-3-Hydroxyoctanoyl-CoA <=> 3-Oxooctanoyl-CoA. (S)-3-Hydroxyoctanoyl-CoA + NAD+ <=> 3-Oxooctanoyl-CoA + NADH + H+ (R04745, EC 1.1.1.35). Catalysed by 3-hydroxyacyl-CoA dehydrogenase: SporoP37_04665.
20. 3-Oxooctanoyl-CoA <=> Hexanoyl-CoA + Acetyl-CoA. Hexanoyl-CoA + Acetyl-CoA <=> CoA + 3-Oxooctanoyl-CoA (R04747, EC 2.3.1.16). Catalysed by acetyl-CoA acyltransferase: SporoP37_04660.
21. Hexanoyl-CoA <=> trans-Hex-2-enoyl-CoA. Hexanoyl-CoA + FAD <=> trans-Hex-2-enoyl-CoA + FADH2 (R04751, EC 1.3.8.7). Catalysed by acyl-CoA dehydrogenase: SporoP37_07270, SporoP37_07320, SporoP37_16670.
22. trans-Hex-2-enoyl-CoA <=> (S)-Hydroxyhexanoyl-CoA. Reaction R04749. No gene is listed for this step.
23. (S)-Hydroxyhexanoyl-CoA <=> 3-Oxohexanoyl-CoA. (S)-Hydroxyhexanoyl-CoA + NAD+ <=> 3-Oxohexanoyl-CoA + NADH + H+ (R04748, EC 1.1.1.35). Catalysed by 3-hydroxyacyl-CoA dehydrogenase: SporoP37_04665.
24. 3-Oxohexanoyl-CoA <=> Butanoyl-CoA + Acetyl-CoA. Acetyl-CoA + Butanoyl-CoA <=> CoA + 3-Oxohexanoyl-CoA (R01177, EC 2.3.1.16, 2.3.1.9). Catalysed by acetyl-CoA C-acetyltransferase: SporoP37_11755; acetyl-CoA acyltransferase: SporoP37_04660.
25. Butanoyl-CoA <=> Crotonoyl-CoA. Butanoyl-CoA + FAD <=> FADH2 + Crotonoyl-CoA (R01175, EC 1.3.8.7). Catalysed by acyl-CoA dehydrogenase: SporoP37_07270, SporoP37_07320, SporoP37_16670.
26. Crotonoyl-CoA <=> (S)-3-Hydroxybutanoyl-CoA. (S)-3-Hydroxybutanoyl-CoA <=> Crotonoyl-CoA + H2O (R03026, EC 4.2.1.150, 4.2.1.17). Catalysed by short-chain-enoyl-CoA hydratase: SporoP37_00995, SporoP37_07275, SporoP37_13110; enoyl-CoA hydratase: SporoP37_02580.
27. (S)-3-Hydroxybutanoyl-CoA <=> Acetoacetyl-CoA. (S)-3-Hydroxybutanoyl-CoA + NAD+ <=> Acetoacetyl-CoA + NADH + H+ (R01975, EC 1.1.1.35). Catalysed by 3-hydroxyacyl-CoA dehydrogenase: SporoP37_04665.
28. Acetoacetyl-CoA <=> Acetyl-CoA. 2 Acetyl-CoA <=> CoA + Acetoacetyl-CoA (R00238, EC 2.3.1.16, 2.3.1.9). Catalysed by acetyl-CoA C-acetyltransferase: SporoP37_11755; acetyl-CoA acyltransferase: SporoP37_04660.

Citrate cycle (TCA cycle, Krebs cycle) (module M00009, complete in this genome):
1. Acetyl-CoA + Oxaloacetate <=> Citrate. Citrate + CoA <=> Acetyl-CoA + H2O + Oxaloacetate (R00351, EC 2.3.3.1). Catalysed by citrate synthase: SporoP37_02925, SporoP37_07235.
2. Citrate <=> Isocitrate. Citrate <=> cis-Aconitate + H2O (R01325, EC 4.2.1.3). Catalysed by aconitate hydratase: SporoP37_01120, SporoP37_07015. Then: Isocitrate <=> cis-Aconitate + H2O (R01900, EC 4.2.1.3). Catalysed by aconitate hydratase: SporoP37_01120, SporoP37_07015. Alternatively: Citrate <=> Isocitrate (R01324, EC 4.2.1.3). Catalysed by aconitate hydratase: SporoP37_01120, SporoP37_07015.
3. Isocitrate <=> 2-Oxoglutarate. Isocitrate + NADP+ <=> Oxalosuccinate + NADPH + H+ (R01899, EC 1.1.1.42). Catalysed by isocitrate dehydrogenase: SporoP37_02920. Then: Oxalosuccinate <=> 2-Oxoglutarate + CO2 (R00268, EC 1.1.1.42). Catalysed by isocitrate dehydrogenase: SporoP37_02920. Alternatively: Isocitrate + NADP+ <=> 2-Oxoglutarate + CO2 + NADPH + H+ (R00267, EC 1.1.1.42). Catalysed by isocitrate dehydrogenase: SporoP37_02920.
4. 2-Oxoglutarate + Enzyme N6-(lipoyl)lysine => [Dihydrolipoyllysine-residue succinyltransferase] S-succinyldihydrolipoyllysine. 2-Oxoglutarate + Thiamin diphosphate <=> 3-Carboxy-1-hydroxypropyl-ThPP + CO2 (R00621, EC 1.2.4.2). Catalysed by 2-oxoglutarate dehydrogenase E1 component: SporoP37_01305. Then: 3-Carboxy-1-hydroxypropyl-ThPP + Enzyme N6-(lipoyl)lysine <=> [Dihydrolipoyllysine-residue succinyltransferase] S-succinyldihydrolipoyllysine + Thiamin diphosphate (R03316, EC 1.2.4.2). Catalysed by 2-oxoglutarate dehydrogenase E1 component: SporoP37_01305. Alternatively: 2-Oxoglutarate + Enzyme N6-(lipoyl)lysine <=> [Dihydrolipoyllysine-residue succinyltransferase] S-succinyldihydrolipoyllysine + CO2 (R01700, EC 1.2.4.2). Catalysed by 2-oxoglutarate dehydrogenase E1 component: SporoP37_01305.
5. [Dihydrolipoyllysine-residue succinyltransferase] S-succinyldihydrolipoyllysine => Succinyl-CoA + Enzyme N6-(dihydrolipoyl)lysine. Succinyl-CoA + Enzyme N6-(dihydrolipoyl)lysine <=> CoA + [Dihydrolipoyllysine-residue succinyltransferase] S-succinyldihydrolipoyllysine (R02570, EC 2.3.1.61). Catalysed by 2-oxoglutarate dehydrogenase E2 component (dihydrolipoamide succinyltransferase): SporoP37_01300.
6. Enzyme N6-(dihydrolipoyl)lysine <=> Enzyme N6-(lipoyl)lysine. Enzyme N6-(dihydrolipoyl)lysine + NAD+ <=> Enzyme N6-(lipoyl)lysine + NADH + H+ (R07618, EC 1.8.1.4). Catalysed by dihydrolipoyl dehydrogenase: SporoP37_00845, SporoP37_01495, SporoP37_13910.
7. Succinyl-CoA <=> Succinate. ATP + Succinate + CoA <=> ADP + Orthophosphate + Succinyl-CoA (R00405, EC 6.2.1.5). Catalysed by succinyl-CoA synthetase alpha subunit: SporoP37_14530; succinyl-CoA synthetase beta subunit: SporoP37_14525. Alternatively: Succinyl-CoA + Acetate <=> Acetyl-CoA + Succinate (R10343, EC 2.8.3.18). Catalysed by succinyl-CoA:acetate CoA-transferase: SporoP37_11305.
8. Succinate <=> Fumarate. Quinone + Succinate <=> Hydroquinone + Fumarate (R02164, EC 1.3.5.1). Catalysed by succinate dehydrogenase flavoprotein subunit: SporoP37_02550; succinate dehydrogenase iron-sulfur subunit: SporoP37_02545; succinate dehydrogenase cytochrome b subunit: SporoP37_02555.
9. Fumarate <=> (S)-Malate. (S)-Malate <=> Fumarate + H2O (R01082, EC 4.2.1.2). Catalysed by fumarate hydratase, class I: SporoP37_05800; fumarate hydratase, class II: SporoP37_10895.
10. (S)-Malate <=> Oxaloacetate. (S)-Malate + NAD+ <=> Oxaloacetate + NADH + H+ (R00342, EC 1.1.1.37). Catalysed by malate dehydrogenase: SporoP37_02915, SporoP37_08885. Alternatively: (S)-Malate + Quinone <=> Oxaloacetate + Hydroquinone (R00361, EC 1.1.5.4). Catalysed by malate dehydrogenase (quinone): SporoP37_09340.

Tetrahydrofolate biosynthesis, GTP => THF (module M00126, complete in this genome):
1. GTP <=> Formamidopyrimidine nucleoside triphosphate. GTP + H2O <=> Formamidopyrimidine nucleoside triphosphate (R00428, EC 3.5.4.16). Catalysed by GTP cyclohydrolase IA: SporoP37_15430.
2. Formamidopyrimidine nucleoside triphosphate <=> 2,5-Diaminopyrimidine nucleoside triphosphate. Formamidopyrimidine nucleoside triphosphate + H2O <=> 2,5-Diaminopyrimidine nucleoside triphosphate + Formate (R05046, EC 3.5.4.16). Catalysed by GTP cyclohydrolase IA: SporoP37_15430.
3. 2,5-Diaminopyrimidine nucleoside triphosphate <=> 2,5-Diamino-6-(5'-triphosphoryl-3',4'-trihydroxy-2'-oxopentyl)-amino-4-oxopyrimidine (R05048, EC 3.5.4.16). Catalysed by GTP cyclohydrolase IA: SporoP37_15430.
4. 2,5-Diamino-6-(5'-triphosphoryl-3',4'-trihydroxy-2'-oxopentyl)-amino-4-oxopyrimidine <=> 7,8-Dihydroneopterin 3'-triphosphate. 7,8-Dihydroneopterin 3'-triphosphate + H2O <=> 2,5-Diamino-6-(5'-triphosphoryl-3',4'-trihydroxy-2'-oxopentyl)-amino-4-oxopyrimidine (R04639, EC 3.5.4.16). Catalysed by GTP cyclohydrolase IA: SporoP37_15430.
5. 7,8-Dihydroneopterin 3'-triphosphate <=> Dihydroneopterin phosphate. Reaction R04638. No gene is listed for this step.
6. Dihydroneopterin phosphate <=> 7,8-Dihydroneopterin. Reaction R04621. No gene is listed for this step.
  Alternative to steps 5-6: 7,8-Dihydroneopterin 3'-triphosphate <=> 7,8-Dihydroneopterin. 7,8-Dihydroneopterin 3'-triphosphate + 3 H2O <=> 7,8-Dihydroneopterin + 3 Orthophosphate (R04620, EC 3.1.3.1). Catalysed by alkaline phosphatase: SporoP37_10995.
7. 7,8-Dihydroneopterin <=> 6-(Hydroxymethyl)-7,8-dihydropterin. 7,8-Dihydroneopterin <=> Glycolaldehyde + 6-(Hydroxymethyl)-7,8-dihydropterin (R03504, EC 4.1.2.25). Catalysed by 7,8-dihydroneopterin aldolase/epimerase/oxygenase: SporoP37_10125.
8. 6-(Hydroxymethyl)-7,8-dihydropterin <=> 6-Hydroxymethyl-7,8-dihydropterin diphosphate. ATP + 6-(Hydroxymethyl)-7,8-dihydropterin <=> AMP + 6-Hydroxymethyl-7,8-dihydropterin diphosphate (R03503, EC 2.7.6.3). Catalysed by 2-amino-4-hydroxy-6-hydroxymethyldihydropteridine diphosphokinase: SporoP37_10130.
9. From the product of step 7: 6-(Hydroxymethyl)-7,8-dihydropterin <=> Dihydropteroate. 6-(Hydroxymethyl)-7,8-dihydropterin + 4-Aminobenzoate <=> Dihydropteroate + H2O (R03066, EC 2.5.1.15). Catalysed by dihydropteroate synthase: SporoP37_10120.
10. From the product of step 8: 6-Hydroxymethyl-7,8-dihydropterin diphosphate <=> Dihydropteroate. 6-Hydroxymethyl-7,8-dihydropterin diphosphate + 4-Aminobenzoate <=> Diphosphate + Dihydropteroate (R03067, EC 2.5.1.15). Catalysed by dihydropteroate synthase: SporoP37_10120.
11. Dihydropteroate <=> Dihydrofolate. ATP + Dihydropteroate + L-Glutamate <=> ADP + Orthophosphate + Dihydrofolate (R02237, EC 6.3.2.12, 6.3.2.17). Catalysed by dihydrofolate synthase / folylpolyglutamate synthase: SporoP37_02210.
12. Dihydrofolate <=> Tetrahydrofolate. Tetrahydrofolate + NAD+ <=> Dihydrofolate + NADH + H+ (R00936, EC 1.5.1.3). Catalysed by dihydrofolate reductase: SporoP37_01375. Alternatively: Tetrahydrofolate + NADP+ <=> Dihydrofolate + NADPH + H+ (R00939, EC 1.5.1.3). Catalysed by dihydrofolate reductase: SporoP37_01375.

Valine/isoleucine biosynthesis, pyruvate => valine / 2-oxobutanoate => isoleucine (module M00019, complete in this genome):
1. Pyruvate <=> (S)-2-Acetolactate. (S)-2-Acetolactate + CO2 <=> 2 Pyruvate (R00226, EC 2.2.1.6). Catalysed by acetolactate synthase I/II/III large subunit: SporoP37_12815; acetolactate synthase I/III small subunit: SporoP37_12820.
2. (S)-2-Acetolactate <=> 3-Hydroxy-3-methyl-2-oxobutanoic acid (R05071, EC 1.1.1.86). Catalysed by ketol-acid reductoisomerase: SporoP37_12825.
3. 3-Hydroxy-3-methyl-2-oxobutanoic acid => (R)-2,3-Dihydroxy-3-methylbutanoate. (R)-2,3-Dihydroxy-3-methylbutanoate + NADP+ <=> 3-Hydroxy-3-methyl-2-oxobutanoic acid + NADPH + H+ (R04440, EC 1.1.1.86). Catalysed by ketol-acid reductoisomerase: SporoP37_12825.
  Alternative to steps 2-3: (S)-2-Acetolactate => (R)-2,3-Dihydroxy-3-methylbutanoate. (R)-2,3-Dihydroxy-3-methylbutanoate + NADP+ <=> (S)-2-Acetolactate + NADPH + H+ (R04439, EC 1.1.1.86). Catalysed by ketol-acid reductoisomerase: SporoP37_12825.
4. (R)-2,3-Dihydroxy-3-methylbutanoate <=> 3-Methyl-2-oxobutanoic acid. (R)-2,3-Dihydroxy-3-methylbutanoate <=> 3-Methyl-2-oxobutanoic acid + H2O (R04441, EC 4.2.1.9). Catalysed by dihydroxy-acid dehydratase: SporoP37_12810.
5. 3-Methyl-2-oxobutanoic acid <=> L-Valine. L-Valine + 2-Oxoglutarate <=> 3-Methyl-2-oxobutanoic acid + L-Glutamate (R01214, EC 2.6.1.42). Catalysed by branched-chain amino acid aminotransferase: SporoP37_15160, SporoP37_16125.
6. New starting compound: 2-Oxobutanoate <=> (S)-2-Aceto-2-hydroxybutanoate. Pyruvate + 2-Oxobutanoate <=> (S)-2-Aceto-2-hydroxybutanoate + CO2 (R08648, EC 2.2.1.6). Catalysed by acetolactate synthase I/II/III large subunit: SporoP37_12815; acetolactate synthase I/III small subunit: SporoP37_12820.
7. (S)-2-Aceto-2-hydroxybutanoate <=> (R)-3-Hydroxy-3-methyl-2-oxopentanoate (R05069, EC 1.1.1.86). Catalysed by ketol-acid reductoisomerase: SporoP37_12825.
8. (R)-3-Hydroxy-3-methyl-2-oxopentanoate => (R)-2,3-Dihydroxy-3-methylpentanoate. (R)-2,3-Dihydroxy-3-methylpentanoate + NADP+ <=> (R)-3-Hydroxy-3-methyl-2-oxopentanoate + NADPH + H+ (R05068, EC 1.1.1.86). Catalysed by ketol-acid reductoisomerase: SporoP37_12825.
9. (R)-2,3-Dihydroxy-3-methylpentanoate <=> (S)-3-Methyl-2-oxopentanoic acid. (R)-2,3-Dihydroxy-3-methylpentanoate <=> (S)-3-Methyl-2-oxopentanoic acid + H2O (R05070, EC 4.2.1.9). Catalysed by dihydroxy-acid dehydratase: SporoP37_12810.
10. (S)-3-Methyl-2-oxopentanoic acid <=> L-Isoleucine. L-Isoleucine + 2-Oxoglutarate <=> (S)-3-Methyl-2-oxopentanoic acid + L-Glutamate (R02199, EC 2.6.1.42). Catalysed by branched-chain amino acid aminotransferase: SporoP37_15160, SporoP37_16125.

Methionine biosynthesis, aspartate => homoserine => methionine (module M00017, complete in this genome):
1. L-Aspartate <=> 4-Phospho-L-aspartate. ATP + L-Aspartate <=> ADP + 4-Phospho-L-aspartate (R00480, EC 2.7.2.4). Catalysed by aspartate kinase: SporoP37_09705, SporoP37_14050.
2. 4-Phospho-L-aspartate <=> L-Aspartate 4-semialdehyde. L-Aspartate 4-semialdehyde + Orthophosphate + NADP+ <=> 4-Phospho-L-aspartate + NADPH + H+ (R02291, EC 1.2.1.11). Catalysed by aspartate-semialdehyde dehydrogenase: SporoP37_14865.
3. L-Aspartate 4-semialdehyde <=> L-Homoserine. L-Homoserine + NAD+ <=> L-Aspartate 4-semialdehyde + NADH + H+ (R01773, EC 1.1.1.3). Catalysed by homoserine dehydrogenase: SporoP37_09710. Alternatively: L-Homoserine + NADP+ <=> L-Aspartate 4-semialdehyde + NADPH + H+ (R01775, EC 1.1.1.3). Catalysed by homoserine dehydrogenase: SporoP37_09710.
4. L-Homoserine <=> O-Succinyl-L-homoserine. Succinyl-CoA + L-Homoserine <=> CoA + O-Succinyl-L-homoserine (R01777, EC 2.3.1.46). Catalysed by homoserine O-succinyltransferase/O-acetyltransferase: SporoP37_03650.
5. O-Succinyl-L-homoserine <=> L-Cystathionine. O-Succinyl-L-homoserine + L-Cysteine <=> L-Cystathionine + Succinate (R03260, EC 2.5.1.48). Catalysed by cystathionine gamma-synthase: SporoP37_06620.
6. From the product of step 3: L-Homoserine <=> O-Phospho-L-homoserine. ATP + L-Homoserine <=> ADP + O-Phospho-L-homoserine (R01771, EC 2.7.1.39). Catalysed by homoserine kinase: SporoP37_09720.
7. O-Phospho-L-homoserine <=> L-Cystathionine. Reaction R13363. No gene is listed for this step.
8. L-Cystathionine <=> L-Homocysteine. L-Cystathionine + H2O <=> L-Homocysteine + Ammonia + Pyruvate (R01286, EC 4.4.1.13). Catalysed by cysteine-S-conjugate beta-lyase: SporoP37_07860.
9. L-Homocysteine <=> L-Methionine. 5-Methyltetrahydrofolate + L-Homocysteine <=> Tetrahydrofolate + L-Methionine (R00946, EC 2.1.1.13). Catalysed by 5-methyltetrahydrofolate--homocysteine methyltransferase: SporoP37_08520; methionine synthase / methylenetetrahydrofolate reductase (NADH): SporoP37_08515. Alternatively: 5-Methyltetrahydropteroyltri-L-glutamate + L-Homocysteine <=> Tetrahydropteroyltri-L-glutamate + L-Methionine (R04405, EC 2.1.1.14). Catalysed by 5-methyltetrahydropteroyltriglutamate--homocysteine methyltransferase: SporoP37_03820.

Cobalamin biosynthesis, cobyrinate a,c-diamide => cobalamin (module M00122, complete in this genome):
1. Cob(II)yrinate a,c diamide <=> Adenosyl cobyrinate a,c diamide. 2 ATP + 2 Cob(II)yrinate a,c diamide + [Reduced NADPH---hemoprotein reductase] <=> 2 Triphosphate + 2 Adenosyl cobyrinate a,c diamide + [Oxidized NADPH---hemoprotein reductase] (R12184, EC 2.5.1.17). Catalysed by cob(I)alamin adenosyltransferase: SporoP37_11735; cob(I)alamin adenosyltransferase: SporoP37_08110.
2. Adenosyl cobyrinate a,c diamide <=> Adenosyl cobyrinate hexaamide. Adenosyl cobyrinate a,c diamide + 4 L-Glutamine + 4 ATP + 4 H2O <=> Adenosyl cobyrinate hexaamide + 4 L-Glutamate + 4 Orthophosphate + 4 ADP (R05225, EC 6.3.5.10). Catalysed by adenosylcobyric acid synthase: SporoP37_08105, SporoP37_11715.
3. Adenosyl cobyrinate hexaamide <=> Adenosyl cobinamide. ATP + Adenosyl cobyrinate hexaamide + (R)-1-Aminopropan-2-ol <=> ADP + Orthophosphate + Adenosyl cobinamide (R07302, EC 6.3.1.10). Catalysed by adenosylcobinamide-phosphate synthase: SporoP37_11700.
4. Adenosyl cobinamide <=> Adenosyl cobinamide phosphate. Adenosyl cobinamide + ATP <=> Adenosyl cobinamide phosphate + ADP (R05221, EC 2.7.1.156). Catalysed by adenosylcobinamide kinase / adenosylcobinamide-phosphate guanylyltransferase: SporoP37_11710, SporoP37_11730. Alternatively: Adenosyl cobinamide + GTP <=> Adenosyl cobinamide phosphate + GDP (R06558, EC 2.7.1.156). Catalysed by adenosylcobinamide kinase / adenosylcobinamide-phosphate guanylyltransferase: SporoP37_11710, SporoP37_11730.
